lysine synthesis in an organism or community that the file does not name
Subsystem of Model Exported from COBRA Toolbox (emilpaulitz/PCM), a genome-scale metabolic model of an organism or community that the file does not name. It holds 4 reactions and 4 genes.

1. Tetrahydrodipicolinate synthase (DHDPS_h), EC 4.3.3.7
   Pyruvate + Aspartate 4-semialdehyde + 0.020126 prot_G00578 => H2O, water + H+, proton + (2S,4S)-4-Hydroxy-2,3,4,5-tetrahydrodipicolinate  (chloroplast)
   Genes: ATBla_1_2G44640

2. DAP aminotransferase (DAPAT_h), EC 2.6.1.83
   H2O, water + Glutamate + H+, proton + 2,3,4,5-Tetrahydrodipicolinate + 0.614898 prot_G01075 => alpha-Ketoglutarate, 2-Oxoglutarate + Diaminopimelate  (chloroplast)
   Genes: ATBla_1_4G40600

3. DAP decarboxylase (DAPDC_h_EXP_1), EC 4.1.1.20
   H+, proton + meso-Diaminopimelate + 0.794249 prot_G00708 => CO2, carbon dioxide + Lysine  (chloroplast)
   Genes: ATBla_1_3G23470

4. DAP decarboxylase (DAPDC_h_EXP_2), EC 4.1.1.20
   H+, proton + meso-Diaminopimelate + 0.804402 prot_G01257 => CO2, carbon dioxide + Lysine  (chloroplast)
   Genes: ATBla_1_5G20180